A KEGG organism pathway
Organism: Bordetella parapertussis Bpp5 (Prokaryotes > Bacteria > Betaproteobacteria > Bordetella)
Genes are placed on KEGG's reference pathway by orthology. The organism may not use every step.
Only part of this genome's gene assignments is listed here.

[Reactions]
  Urea => CO2. Urea + H2O <=> CO2 + 2 Ammonia (R00131, EC 3.5.1.5). Catalysed by urease subunit alpha: ureC (BN117_3929); urease subunit beta: ureB (BN117_3930); urease subunit gamma: ureA (BN117_3932).
  Urea => HCO3-. Urea + 2 H2O <=> HCO3- + 2 Ammonia (R13420, EC 3.5.1.5). Catalysed by urease subunit alpha: ureC; urease subunit beta: ureB; urease subunit gamma: ureA.

This pathway is Atrazine degradation - Bordetella parapertussis Bpp5.
KEGG pathway bpar00791
Class: Metabolism > Xenobiotics biodegradation and metabolism
